A KEGG organism pathway
Organism: Agrobacterium sp. CGMCC 11546 (Prokaryotes > Bacteria > Alphaproteobacteria > Agrobacterium)
Derived from the reference map by orthology, which does not show that the pathway is active here.
Only part of this genome's gene assignments is listed here.

## Reactions
- D-Fructose 6-phosphate <=> D-Mannose 6-phosphate. D-Mannose 6-phosphate <=> D-Fructose 6-phosphate (R00772, EC 5.3.1.8). Catalysed by mannose-6-phosphate isomerase: GSF67_22575.
- GDP-mannose => GDP-4-dehydro-6-deoxy-D-mannose. GDP-mannose <=> GDP-4-dehydro-6-deoxy-D-mannose + H2O (R00888, EC 4.2.1.47). Catalysed by GDPmannose 4,6-dehydratase: gmd (GSF67_15600).
- D-Fructose 6-phosphate <=> D-Fructose 1,6-bisphosphate. Diphosphate + D-Fructose 6-phosphate <=> Orthophosphate + D-Fructose 1,6-bisphosphate (R00764, EC 2.7.1.90). Catalysed by diphosphate-dependent phosphofructokinase: GSF67_10060.
- D-Glyceraldehyde 3-phosphate <=> Glycerone phosphate (R01015, EC 5.3.1.1). Catalysed by triosephosphate isomerase (TIM): GSF67_06990.
- L-Rhamnose <=> L-Rhamnulose (R02437, EC 5.3.1.14). Catalysed by L-rhamnose isomerase / sugar isomerase: rhaI (GSF67_21720).
- alpha-D-Glucose <=> D-Fructose (R00878, EC 5.3.1.5). Catalysed by xylose isomerase: xylA (GSF67_17100).

The pathway described above: Fructose and mannose metabolism - Agrobacterium sp. CGMCC 11546
KEGG pathway agrc00051
Class: Metabolism > Carbohydrate metabolism

## Modules complete in this genome
- GDP-Man biosynthesis, Fru-6P => GDP-Man (M01000)
